Organism: Pseudomonas aeruginosa PAO1
Source: PAMDB

Proteins
Glycerol-3-phosphate acyltransferase (plsB, PA3673); Phosphatidylserine decarboxylase proenzyme (psd, PA4957)

Metabolites
Coenzyme A; Phosphate; Dihydroxyacetone phosphate; L-Serine; Carbon dioxide; Water; NADP; NADPH; Pyrophosphate; Hydrogen Ion; PS(16:0/16:0); PE(15:0/16:0); Cytidine triphosphate; Cytidine monophosphate; PG(16:1(9Z)/16:1(9Z)); Glycerol 3-phosphate; PGP(16:1(9Z)/16:1(9Z)); Stearoyl-CoA; Ethanolamine

Pathway: phospholipid biosynthesis CL(15:0cyclo/16:1(9Z)/16:0/16:1(9Z))